One subsystem of SRR9219813.asm1 (Gibbons-Lab/2021_microbiome_course_data), a genome-scale metabolic model of an organism or community that the file does not name: 4 reactions and 2 genes.
The model file names no subsystems; reactions are grouped by the subsystem or pathway that their identifiers have in BiGG, VMH, KEGG or MetaCyc, so a group may be only a fragment of its pathway.

- L-Arogenate => CO2 + H2O + L-Phenylalanine in the cytosol. L-Arogenate hydro-lyase (EC 4.2.1.51, 4.2.1.91), encoded by k141_62_40.
- NADP+ + Quinate <=> 3-Dehydroquinate + H+ + NADPH in the cytosol. Quinate dehydrogenase  NADP, encoded by k141_51_111.
- 3-Dehydroshikimate + H+ + NADH => NAD+ + Shikimate in the cytosol. SKDH_1, encoded by k141_51_111.
- Chorismate + Ammonium => Anthranilate + H2O + H+ + Pyruvate in the cytosol. Anthranilate synthase 2 (EC 4.1.3.27), no gene assigned.

Subsystem: Phenylalanine, tyrosine and tryptophan biosynthesis